One subsystem of Lactobacillus kunkeei EFB6 (Tjmoutinho/Lactobacillus), a genome-scale metabolic model of Apilactobacillus kunkeei EFB6: 4 reactions and 3 genes.
The model file names no subsystems; reactions are grouped by the subsystem or pathway that their identifiers have in BiGG, VMH, KEGG or MetaCyc, so a group may be only a fragment of its pathway.

- H2O + Cys-Gly ⇌ Glycine + L-Cysteine in the cytosol. L-cysteinylglycine dipeptidase (EC 3.4.11.1, 3.4.11.2, 3.4.11.23), encoded by 1419324_._3_._peg_._467.
- L-Glutamate + Cys-Gly → H2O + GSH in the cytosol. glutathione gamma-glutamylaminopeptidase (EC 2.3.2.2, 3.4.19.13), no gene assigned.
- H2O2 + 2 GSH → 2 H2O + Oxidized glutathione in the cytosol. Glutathione:hydrogen-peroxide oxidoreductase (EC 1.11.1.9), encoded by 1419324_._3_._peg_._77 or 1419324_._3_._peg_._77.
- 2 GSH + H2S2O3 ⇌ H+ + Sulfite + Oxidized glutathione + H2S in the cytosol. Thiosulfate:thiol sulfurtransferase (EC 2.8.1.3), encoded by 1419324_._3_._peg_._690.

Genes: 1419324_._3_._peg_._467, 1419324_._3_._peg_._77, 1419324_._3_._peg_._690

Subsystem: Glutathione metabolism